# Cardiolipin Biosynthesis CL(16:0/18:1(9Z)/18:1(9Z)/18:4(6Z,9Z,12Z,15Z)) (SMP0637091)

Organism: Rattus norvegicus
Category: Metabolite Pathway / Metabolic
Propagated by homology from SMP0206217

## Description
Cardiolipin (CL) is an important component of the inner mitochondrial membrane where it constitutes about 20% of the total lipid composition. It is essential for the optimal function of numerous enzymes that are involved in mitochondrial energy metabolism (Wikipedia). Cardiolipin biosynthesis occurs mainly in the mitochondria, but there also exists an alternative synthesis route for CDP-diacylglycerol that takes place in the endoplasmic reticulum. This second route may supplement this pathway. All membrane-localized enzymes are coloured dark green in the image. First, dihydroxyacetone phosphate (or glycerone phosphate) from glycolysis is used by the cytosolic enzyme glycerol-3-phosphate dehydrogenase [NAD(+)] to synthesize sn-glycerol 3-phosphate. Second, the mitochondrial outer membrane enzyme glycerol-3-phosphate acyltransferase esterifies an acyl-group to the sn-1 position of sn-glycerol 3-phosphate to form 1-acyl-sn-glycerol 3-phosphate (lysophosphatidic acid or LPA). Third, the enzyme 1-acyl-sn-glycerol-3-phosphate acyltransferase converts LPA into phosphatidic acid (PA or 1,2-diacyl-sn-glycerol 3-phosphate) by esterifying an acyl-group to the sn-2 position of the glycerol backbone. PA is then transferred to the inner mitochondrial membrane to continue cardiolipin synthesis. Fourth, magnesium-dependent phosphatidate cytidylyltransferase catalyzes the conversion of PA into CDP-diacylglycerol. Fifth, CDP-diacylglycerol--glycerol-3-phosphate 3-phosphatidyltransferase synthesizes phosphatidylglycerophosphate (PGP). Sixth, phosphatidylglycerophosphatase and protein-tyrosine phosphatase dephosphorylates PGP to form phosphatidylglycerol (PG). Last, cardiolipin synthase catalyzes the synthesis of cardiolipin by transferring a phosphatidyl group from a second CDP-diacylglycerol to PG. It requires a divalent metal cation cofactor.

## References
PMID 15057822, PMID 22673903, PMID 15489334, PMID 15632090